One subsystem of AGORA2 Escherichia coli KTE217, a genome-scale metabolic model of Escherichia coli KTE217, version 2.01: 3 reactions and 2 genes.

1. 3-oxoadipyl-CoA thiolase, EC 2.3.1.174
   Coenzyme A + 3-Oxoadipyl-CoA → Acetyl-CoA + Succinyl-CoA  (cytosol)

2. 1,2-dihydrodihydroxybenzoate dehydrogenase, EC 1.3.1.25
   cis-1,2-dihydroxycyclohexa-3,5-diene-1-carboxylate + Nicotinamide adenine dinucleotide → Catechol + Carbon dioxide + proton + Nicotinamide adenine dinucleotide - reduced  (cytosol)
   Genes: WP_001524258.1

3. benzoylformate carboxy-lyase
   Benzoylformate + proton ⇌ Benzaldehyde + Carbon dioxide  (cytosol)
   Genes: A179_RS0124030

Subsystem: Benzoate degradation